A KEGG organism pathway
Organism: Campylobacter jejuni subsp. jejuni 00-6200 (Prokaryotes > Bacteria > Campylobacterota > Campylobacter)
The steps and any description are KEGG's general ones. This genome's genes are matched to them by orthology.

Genes
- PJ18_02975: endonuclease III [K10773; EC 3.2.2.-, 4.2.99.18]
- PJ18_00440: uracil-DNA glycosylase [K03648; EC 3.2.2.27]
- PJ18_08185: adenine glycosylase [K03575; EC 3.2.2.31]
- PJ18_04770: phage SPO1 DNA polymerase-related protein [K21929; EC 3.2.2.27]
- PJ18_00765: exodeoxyribonuclease III [K01142; EC 3.1.11.2]
- PJ18_00135: recombinase RecJ [K07462; EC 3.1.-.-]
- PJ18_02930: NAD-dependent DNA ligase LigA [K01972; EC 6.5.1.2]

Name of this pathway: Base excision repair - Campylobacter jejuni subsp. jejuni 00-6200
KEGG pathway cjw03410
Class: Genetic Information Processing > Replication and repair
